# 2-Oxocarboxylic acid metabolism - Aeromonas hydrophila MX16A
KEGG pathway aaj01210
Organism: Aeromonas hydrophila MX16A (Prokaryotes > Bacteria > other Gammaproteobacteria > Aeromonas)
Projected from a reference pathway through KEGG orthologs, so not all of it need apply to this organism.
Class: Pathway map

[Citrate cycle, first carbon oxidation, oxaloacetate => 2-oxoglutarate (module M00010, complete in this genome)]
(1) Oxaloacetate + Acetyl-CoA => Citrate. Citrate + CoA <=> Acetyl-CoA + H2O + Oxaloacetate (R00351, EC 2.3.3.1, 2.3.3.5). Catalysed by citrate synthase: BOQ57_09690; 2-methylcitrate synthase: BOQ57_10985.
(2) Citrate => Isocitrate. Citrate <=> cis-Aconitate + H2O (R01325, EC 4.2.1.3). Catalysed by aconitate hydratase 2 / 2-methylisocitrate dehydratase: BOQ57_20125. Then: Isocitrate <=> cis-Aconitate + H2O (R01900, EC 4.2.1.3). Catalysed by aconitate hydratase 2 / 2-methylisocitrate dehydratase: BOQ57_20125. Alternatively: Citrate <=> Isocitrate (R01324, EC 4.2.1.3). Catalysed by aconitate hydratase 2 / 2-methylisocitrate dehydratase: BOQ57_20125.
(3) Isocitrate => 2-Oxoglutarate. Isocitrate + NADP+ <=> Oxalosuccinate + NADPH + H+ (R01899, EC 1.1.1.42). Catalysed by isocitrate dehydrogenase: BOQ57_07010. Then: Oxalosuccinate <=> 2-Oxoglutarate + CO2 (R00268, EC 1.1.1.42). Catalysed by isocitrate dehydrogenase: BOQ57_07010. Alternatively: Isocitrate + NADP+ <=> 2-Oxoglutarate + CO2 + NADPH + H+ (R00267, EC 1.1.1.42). Catalysed by isocitrate dehydrogenase: BOQ57_07010. Alternatively: Isocitrate + NAD+ <=> 2-Oxoglutarate + CO2 + NADH + H+ (R00709, EC 1.1.1.41). Catalysed by isocitrate dehydrogenase (NAD+): BOQ57_05585.

[Ornithine biosynthesis, glutamate => ornithine (module M00028, complete in this genome)]
(1) L-Glutamate => N-Acetyl-L-glutamate. Acetyl-CoA + L-Glutamate <=> CoA + N-Acetyl-L-glutamate (R00259, EC 2.3.1.1). Catalysed by amino-acid N-acetyltransferase: BOQ57_13160.
(2) N-Acetyl-L-glutamate => N-Acetyl-L-glutamate 5-phosphate. ATP + N-Acetyl-L-glutamate <=> ADP + N-Acetyl-L-glutamate 5-phosphate (R02649, EC 2.7.2.8). Catalysed by acetylglutamate kinase: BOQ57_02880.
(3) N-Acetyl-L-glutamate 5-phosphate => N-Acetyl-L-glutamate 5-semialdehyde. N-Acetyl-L-glutamate 5-semialdehyde + Orthophosphate + NADP+ <=> N-Acetyl-L-glutamate 5-phosphate + NADPH + H+ (R03443, EC 1.2.1.38). Catalysed by N-acetyl-gamma-glutamyl-phosphate reductase: BOQ57_02875.
(4) N-Acetyl-L-glutamate 5-semialdehyde => N-Acetylornithine. N-Acetylornithine + 2-Oxoglutarate <=> N-Acetyl-L-glutamate 5-semialdehyde + L-Glutamate (R02283, EC 2.6.1.11). Catalysed by acetylornithine/N-succinyldiaminopimelate aminotransferase: BOQ57_16305.
(5) N-Acetylornithine => L-Ornithine. N-Acetylornithine + H2O <=> Acetate + L-Ornithine (R00669, EC 3.5.1.16). Catalysed by acetylornithine deacetylase: BOQ57_02870.

[Leucine biosynthesis, 2-oxoisovalerate => 2-oxoisocaproate (module M00432, complete in this genome)]
(1) 3-Methyl-2-oxobutanoic acid + Acetyl-CoA => alpha-Isopropylmalate. alpha-Isopropylmalate + CoA <=> Acetyl-CoA + 3-Methyl-2-oxobutanoic acid + H2O (R01213, EC 2.3.3.13). Catalysed by 2-isopropylmalate synthase: BOQ57_04375, BOQ57_13995.
(2) alpha-Isopropylmalate => (2R,3S)-3-Isopropylmalate. alpha-Isopropylmalate <=> 2-Isopropylmaleate + H2O (R03968, EC 4.2.1.33). Catalysed by 3-isopropylmalate/(R)-2-methylmalate dehydratase large subunit: BOQ57_04365; 3-isopropylmalate/(R)-2-methylmalate dehydratase small subunit: BOQ57_04360. Then: (2R,3S)-3-Isopropylmalate <=> 2-Isopropylmaleate + H2O (R04001, EC 4.2.1.33). Catalysed by 3-isopropylmalate/(R)-2-methylmalate dehydratase large subunit: BOQ57_04365; 3-isopropylmalate/(R)-2-methylmalate dehydratase small subunit: BOQ57_04360.
(3) (2R,3S)-3-Isopropylmalate => 4-Methyl-2-oxopentanoate. (2R,3S)-3-Isopropylmalate + NAD+ <=> (2S)-2-Isopropyl-3-oxosuccinate + NADH + H+ (R04426, EC 1.1.1.85). Catalysed by 3-isopropylmalate dehydrogenase: BOQ57_04370. Then: 4-Methyl-2-oxopentanoate + CO2 <=> (2S)-2-Isopropyl-3-oxosuccinate (R01652). Non-enzymatic.

[Pyruvate oxidation, pyruvate => acetyl-CoA (module M00307, complete in this genome)]
(1) Pyruvate + Thiamin diphosphate => 2-(alpha-Hydroxyethyl)thiamine diphosphate. Pyruvate + Thiamin diphosphate <=> 2-(alpha-Hydroxyethyl)thiamine diphosphate + CO2 (R00014, EC 1.2.4.1, 2.2.1.6). Catalysed by pyruvate dehydrogenase E1 component: BOQ57_20160; acetolactate synthase I/II/III large subunit: BOQ57_04395, BOQ57_05450, BOQ57_21705; acetolactate synthase I/III small subunit: BOQ57_04400; acetolactate synthase II small subunit: BOQ57_21700.
(2) 2-(alpha-Hydroxyethyl)thiamine diphosphate + Enzyme N6-(lipoyl)lysine <=> [Dihydrolipoyllysine-residue acetyltransferase] S-acetyldihydrolipoyllysine + Thiamin diphosphate (R03270, EC 1.2.4.1). Catalysed by pyruvate dehydrogenase E1 component: BOQ57_20160.
(3) [Dihydrolipoyllysine-residue acetyltransferase] S-acetyldihydrolipoyllysine => Acetyl-CoA + Enzyme N6-(dihydrolipoyl)lysine. Acetyl-CoA + Enzyme N6-(dihydrolipoyl)lysine <=> CoA + [Dihydrolipoyllysine-residue acetyltransferase] S-acetyldihydrolipoyllysine (R02569, EC 2.3.1.12). Catalysed by pyruvate dehydrogenase E2 component (dihydrolipoyllysine-residue acetyltransferase): aceF (BOQ57_20155).
  Alternative to steps 1-3: Pyruvate => Acetyl-CoA. Pyruvate + CoA + NAD+ <=> Acetyl-CoA + CO2 + NADH + H+ (R00209, EC 1.2.1.104). Catalysed by pyruvate dehydrogenase E1 component: BOQ57_20160; dihydrolipoyl dehydrogenase: BOQ57_20150; pyruvate dehydrogenase E2 component (dihydrolipoyllysine-residue acetyltransferase): aceF. Alternatively: 2 Reduced ferredoxin + Acetyl-CoA + CO2 + 2 H+ <=> 2 Oxidized ferredoxin + Pyruvate + CoA (R01196, EC 1.2.7.1). Catalysed by pyruvate-ferredoxin/flavodoxin oxidoreductase: BOQ57_07235, BOQ57_16275. Alternatively: Pyruvate + CoA + Oxidized flavodoxin <=> Acetyl-CoA + CO2 + Reduced flavodoxin (R10866, EC 1.2.8.1). Catalysed by pyruvate-ferredoxin/flavodoxin oxidoreductase: BOQ57_07235, BOQ57_16275.
(4) Enzyme N6-(dihydrolipoyl)lysine => Enzyme N6-(lipoyl)lysine. Enzyme N6-(dihydrolipoyl)lysine + NAD+ <=> Enzyme N6-(lipoyl)lysine + NADH + H+ (R07618, EC 1.8.1.4). Catalysed by dihydrolipoyl dehydrogenase: BOQ57_20150.

[Valine/isoleucine biosynthesis, pyruvate => valine / 2-oxobutanoate => isoleucine (module M00019, partly present)]
(1) Pyruvate => (S)-2-Acetolactate. (S)-2-Acetolactate + CO2 <=> 2 Pyruvate (R00226, EC 2.2.1.6). Catalysed by acetolactate synthase I/II/III large subunit: BOQ57_04395, BOQ57_05450, BOQ57_21705; acetolactate synthase I/III small subunit: BOQ57_04400; acetolactate synthase II small subunit: BOQ57_21700.
(2) (S)-2-Acetolactate => 3-Hydroxy-3-methyl-2-oxobutanoic acid. Reaction R05071. No gene is listed for this step.
(3) 3-Hydroxy-3-methyl-2-oxobutanoic acid => (R)-2,3-Dihydroxy-3-methylbutanoate. Reaction R04440. No gene is listed for this step.
(4) (R)-2,3-Dihydroxy-3-methylbutanoate => 3-Methyl-2-oxobutanoic acid. (R)-2,3-Dihydroxy-3-methylbutanoate <=> 3-Methyl-2-oxobutanoic acid + H2O (R04441, EC 4.2.1.9). Catalysed by dihydroxy-acid dehydratase: BOQ57_21690.
(5) 3-Methyl-2-oxobutanoic acid <=> L-Valine. L-Valine + 2-Oxoglutarate <=> 3-Methyl-2-oxobutanoic acid + L-Glutamate (R01214, EC 2.6.1.42). Catalysed by branched-chain amino acid aminotransferase: BOQ57_21695.
(6) New starting compound: 2-Oxobutanoate => (S)-2-Aceto-2-hydroxybutanoate. Pyruvate + 2-Oxobutanoate <=> (S)-2-Aceto-2-hydroxybutanoate + CO2 (R08648, EC 2.2.1.6). Catalysed by acetolactate synthase I/II/III large subunit: BOQ57_04395, BOQ57_05450, BOQ57_21705; acetolactate synthase I/III small subunit: BOQ57_04400; acetolactate synthase II small subunit: BOQ57_21700.
(7) (S)-2-Aceto-2-hydroxybutanoate => (R)-3-Hydroxy-3-methyl-2-oxopentanoate. Reaction R05069. No gene is listed for this step.
(8) (R)-3-Hydroxy-3-methyl-2-oxopentanoate => (R)-2,3-Dihydroxy-3-methylpentanoate. Reaction R05068. No gene is listed for this step.
(9) (R)-2,3-Dihydroxy-3-methylpentanoate => (S)-3-Methyl-2-oxopentanoic acid. (R)-2,3-Dihydroxy-3-methylpentanoate <=> (S)-3-Methyl-2-oxopentanoic acid + H2O (R05070, EC 4.2.1.9). Catalysed by dihydroxy-acid dehydratase: BOQ57_21690.
(10) (S)-3-Methyl-2-oxopentanoic acid <=> L-Isoleucine. L-Isoleucine + 2-Oxoglutarate <=> (S)-3-Methyl-2-oxopentanoic acid + L-Glutamate (R02199, EC 2.6.1.42). Catalysed by branched-chain amino acid aminotransferase: BOQ57_21695.

[Isoleucine biosynthesis, pyruvate => 2-oxobutanoate (module M00535, partly present)]
(1) Pyruvate => (R)-2-Methylmalate. Reaction R07399. No gene is listed for this step.
(2) (R)-2-Methylmalate => 2-Methylmaleate. (R)-2-Methylmalate <=> 2-Methylmaleate + H2O (R03896, EC 4.2.1.35). Catalysed by 3-isopropylmalate/(R)-2-methylmalate dehydratase large subunit: BOQ57_04365; 3-isopropylmalate/(R)-2-methylmalate dehydratase small subunit: BOQ57_04360.
(3) 2-Methylmaleate => D-erythro-3-Methylmalate. 2-Methylmaleate + H2O <=> D-erythro-3-Methylmalate (R03898, EC 4.2.1.35). Catalysed by 3-isopropylmalate/(R)-2-methylmalate dehydratase large subunit: BOQ57_04365; 3-isopropylmalate/(R)-2-methylmalate dehydratase small subunit: BOQ57_04360.
(4) D-erythro-3-Methylmalate => 2-Oxobutanoate. 2-Oxobutanoate + CO2 + NADH + H+ <=> D-erythro-3-Methylmalate + NAD+ (R00994, EC 1.1.1.85). Catalysed by 3-isopropylmalate dehydrogenase: BOQ57_04370.

[Further reactions]
  L-Aspartate => 4-Phospho-L-aspartate. ATP + L-Aspartate <=> ADP + 4-Phospho-L-aspartate (R00480, EC 2.7.2.4). Catalysed by aspartate kinase: BOQ57_13165, BOQ57_19405.
  4-Phospho-L-aspartate => L-Aspartate 4-semialdehyde. L-Aspartate 4-semialdehyde + Orthophosphate + NADP+ <=> 4-Phospho-L-aspartate + NADPH + H+ (R02291, EC 1.2.1.11). Catalysed by aspartate-semialdehyde dehydrogenase: BOQ57_09805, BOQ57_13735.
  2-Oxoglutarate <=> L-Glutamate. L-Alanine + 2-Oxoglutarate <=> Pyruvate + L-Glutamate (R00258, EC 2.6.1.2). Catalysed by alanine-synthesizing transaminase: BOQ57_13455.
  Links 2-Oxoglutarate + L-Phenylalanine and L-Glutamate + Phenylpyruvate. L-Phenylalanine + 2-Oxoglutarate <=> Phenylpyruvate + L-Glutamate (R00694, EC 2.6.1.1). Catalysed by aspartate aminotransferase: BOQ57_14290.
  Links 2-Oxoglutarate + L-Tyrosine and L-Glutamate + 3-(4-Hydroxyphenyl)pyruvate. L-Tyrosine + 2-Oxoglutarate <=> 3-(4-Hydroxyphenyl)pyruvate + L-Glutamate (R00734, EC 2.6.1.1). Catalysed by aspartate aminotransferase: BOQ57_14290.
  2-Oxoglutarate => Succinyl-CoA. 2-Oxoglutarate + CoA + NAD+ <=> Succinyl-CoA + CO2 + NADH + H+ (R08549, EC 1.2.1.105). Catalysed by 2-oxoglutarate dehydrogenase E1 component: BOQ57_09715; dihydrolipoyl dehydrogenase: BOQ57_20150; 2-oxoglutarate dehydrogenase E2 component (dihydrolipoamide succinyltransferase): BOQ57_09720.
  2-Oxoadipate => Glutaryl-CoA. 2-Oxoadipate + CoA + NAD+ <=> Glutaryl-CoA + CO2 + NADH + H+ (R01933, EC 1.2.1.-). Catalysed by dihydrolipoyl dehydrogenase: BOQ57_20150; 2-oxoglutarate dehydrogenase E2 component (dihydrolipoamide succinyltransferase): BOQ57_09720.
  2-Oxoadipate <=> L-2-Aminoadipate. L-2-Aminoadipate + 2-Oxoglutarate <=> 2-Oxoadipate + L-Glutamate (R01939, EC 2.6.1.39). Catalysed by 2-aminoadipate transaminase: BOQ57_17885.
  (S)-2-Acetolactate => (R)-Acetoin. (S)-2-Acetolactate <=> (R)-Acetoin + CO2 (R02948, EC 4.1.1.5). Catalysed by acetolactate decarboxylase: BOQ57_05445.
  3-Methyl-2-oxobutanoic acid => 2-Methylpropanoyl-CoA. 3-Methyl-2-oxobutanoic acid + CoA + NAD+ <=> 2-Methylpropanoyl-CoA + CO2 + NADH + H+ (R01210, EC 1.2.1.25). Catalysed by 2-oxoisovalerate dehydrogenase E1 component subunit alpha: BOQ57_14705; 2-oxoisovalerate dehydrogenase E1 component subunit beta: BOQ57_14700; dihydrolipoyl dehydrogenase: BOQ57_20150; 2-oxoisovalerate dehydrogenase E2 component (dihydrolipoyl transacylase): BOQ57_14695.
  2-Oxobutanoate <=> (S)-2-Aminobutanoate. (S)-2-Aminobutanoate + 2-Oxoglutarate <=> 2-Oxobutanoate + L-Glutamate (R10991, EC 2.6.1.42). Catalysed by branched-chain amino acid aminotransferase: BOQ57_21695.
  (S)-3-Methyl-2-oxopentanoic acid => (S)-2-Methylbutanoyl-CoA. (S)-3-Methyl-2-oxopentanoic acid + CoA + NAD+ <=> (S)-2-Methylbutanoyl-CoA + CO2 + NADH + H+ (R03171, EC 1.2.1.25). Catalysed by 2-oxoisovalerate dehydrogenase E1 component subunit alpha: BOQ57_14705; 2-oxoisovalerate dehydrogenase E1 component subunit beta: BOQ57_14700; dihydrolipoyl dehydrogenase: BOQ57_20150; 2-oxoisovalerate dehydrogenase E2 component (dihydrolipoyl transacylase): BOQ57_14695.
  Oxaloacetate <=> L-Aspartate. L-Aspartate + 2-Oxoglutarate <=> Oxaloacetate + L-Glutamate (R00355, EC 2.6.1.1). Catalysed by aspartate aminotransferase: BOQ57_14290.
  alpha-Isopropylmalate => (2R,3S)-3-Isopropylmalate. (2R,3S)-3-Isopropylmalate <=> alpha-Isopropylmalate (R10170, EC 4.2.1.33). Catalysed by 3-isopropylmalate/(R)-2-methylmalate dehydratase large subunit: BOQ57_04365; 3-isopropylmalate/(R)-2-methylmalate dehydratase small subunit: BOQ57_04360.
  (2R,3S)-3-Isopropylmalate => 4-Methyl-2-oxopentanoate. (2R,3S)-3-Isopropylmalate + NAD+ <=> 4-Methyl-2-oxopentanoate + CO2 + NADH + H+ (R10052, EC 1.1.1.85). Catalysed by 3-isopropylmalate dehydrogenase: BOQ57_04370.
  4-Methyl-2-oxopentanoate <=> L-Leucine. L-Leucine + 2-Oxoglutarate <=> 4-Methyl-2-oxopentanoate + L-Glutamate (R01090, EC 2.6.1.42). Catalysed by branched-chain amino acid aminotransferase: BOQ57_21695.
  4-Methyl-2-oxopentanoate => 3-Methylbutanoyl-CoA. 4-Methyl-2-oxopentanoate + CoA + NAD+ <=> 3-Methylbutanoyl-CoA + CO2 + NADH + H+ (R01651, EC 1.2.1.25). Catalysed by 2-oxoisovalerate dehydrogenase E1 component subunit alpha: BOQ57_14705; 2-oxoisovalerate dehydrogenase E1 component subunit beta: BOQ57_14700; dihydrolipoyl dehydrogenase: BOQ57_20150; 2-oxoisovalerate dehydrogenase E2 component (dihydrolipoyl transacylase): BOQ57_14695.
  L-Alanine <=> Pyruvate. L-Alanine + Glyoxylate <=> Pyruvate + Glycine (R00369, EC 2.6.1.-). Catalysed by 2-aminoadipate transaminase: BOQ57_17885.
  2-(2'-Methylthio)ethylmalic acid <=> 3-(2'-Methylthio)ethylmalic acid (R08620, EC 4.2.1.170). Catalysed by 3-isopropylmalate/(R)-2-methylmalate dehydratase large subunit: BOQ57_04365.
  Links 2-Oxo-5-methylthiopentanoic acid and Homomethionine. 2-Oxo-5-methylthiopentanoic acid + L-Amino acid <=> Homomethionine + 2-Oxo acid (R08622, EC 2.6.1.-). Catalysed by branched-chain amino acid aminotransferase: BOQ57_21695.
  2-(3'-Methylthio)propylmalic acid <=> 3-(3'-Methylthio)propylmalic acid (R08624, EC 4.2.1.170). Catalysed by 3-isopropylmalate/(R)-2-methylmalate dehydratase large subunit: BOQ57_04365.
  Links 2-Oxo-6-methylthiohexanoic acid and Dihomomethionine. 2-Oxo-6-methylthiohexanoic acid + L-Amino acid <=> Dihomomethionine + 2-Oxo acid (R08626, EC 2.6.1.-). Catalysed by branched-chain amino acid aminotransferase: BOQ57_21695.
  2-(4'-Methylthio)butylmalic acid <=> 3-(4'-Methylthio)butylmalic acid (R08628, EC 4.2.1.170). Catalysed by 3-isopropylmalate/(R)-2-methylmalate dehydratase large subunit: BOQ57_04365.
  2-(5'-Methylthio)pentylmalic acid <=> 3-(5'-Methylthio)pentylmalic acid (R08634, EC 4.2.1.170). Catalysed by 3-isopropylmalate/(R)-2-methylmalate dehydratase large subunit: BOQ57_04365.
  2-(6'-Methylthio)hexylmalic acid <=> 3-(6'-Methylthio)hexylmalic acid (R08641, EC 4.2.1.170). Catalysed by 3-isopropylmalate/(R)-2-methylmalate dehydratase large subunit: BOQ57_04365.
  2-(7'-Methylthio)heptylmalic acid <=> 3-(7'-Methylthio)heptylmalic acid (R08645, EC 4.2.1.170). Catalysed by 3-isopropylmalate/(R)-2-methylmalate dehydratase large subunit: BOQ57_04365.

[Modules complete in this genome]
  Ornithine biosynthesis, glutamate => ornithine (M00028)
  Citrate cycle, first carbon oxidation, oxaloacetate => 2-oxoglutarate (M00010)
  Citrate cycle, second carbon oxidation, 2-oxoglutarate => oxaloacetate (M00011)
  Leucine biosynthesis, 2-oxoisovalerate => 2-oxoisocaproate (M00432)
  Pyruvate oxidation, pyruvate => acetyl-CoA (M00307)
